One subsystem of Path2Models BMID000000141624, a genome-scale metabolic model of Caldivirga maquilingensis (strain ATCC 700844 / DSM 13496 / JCM 10307 / IC-167): 19 reactions and 40 genes.
The model assigns no subsystems; reactions are grouped by the KEGG pathway of their KEGG reaction, so a group may be only a fragment of its pathway. Arrows are two-way because the pipeline did not curate directions.

1. D-fructose-1,6-bisphosphate D-glyceraldehyde-3-phosphate-lyase (glycerone-phosphate-forming), EC 4.1.2.13
   D-fructofuranose 1,6-bisphosphate(4-) ⇌ D-glyceraldehyde 3-phosphate + glycerone phosphate  (intracellular)
   Genes: fbp or CMAQ_RS06470 or MetaCyc_GH9M_1290_MONOMER

2. ATP:D-fructose-6-phosphate 1-phosphotransferase, EC 2.7.1.11
   H(+) + D-fructofuranose 1,6-bisphosphate(4-) + ADP ⇌ ATP + beta-D-fructofuranose 6-phosphate(2-)  (intracellular)
   Genes: CMAQ_RS06475 or fbp or MetaCyc_GH9M_657_MONOMER or MetaCyc_GH9M_1291_MONOMER

3. D-Fructose-1,6-bisphosphate 1-phosphohydrolase, EC 3.1.3.11
   H2O + D-fructofuranose 1,6-bisphosphate(4-) ⇌ beta-D-fructofuranose 6-phosphate(2-) + phosphate  (intracellular)
   Genes: fbp or CMAQ_RS06475

4. D-arabino-hex-3-ulose-6-phosphate isomerase, EC 5.3.1.27
   beta-D-fructofuranose 6-phosphate(2-) ⇌ D-arabino-hex-3-ulose 6-phosphate(2-)  (intracellular)
   Genes: hxlB

5. D-arabino-hex-3-ulose-6-phosphate formaldehyde-lyase (D-ribulose-5-phosphate-forming), EC 4.1.2.-, 4.1.2.43
   D-ribulose 5-phosphate(2-) + formaldehyde ⇌ D-arabino-hex-3-ulose 6-phosphate(2-)  (intracellular)
   Genes: CMAQ_RS09635

6. Acetate:CoA ligase (AMP-forming), EC 6.2.1.1
   diphosphate(3-) + AMP + acetyl-CoA(4-) ⇌ CoA + acetate + ATP  (intracellular)
   Genes: acs or MetaCyc_GH9M_262_MONOMER

7. (S)-malate:NAD+ oxidoreductase, EC 1.1.1.299, 1.1.1.37, 1.1.1.38
   H(+) + NADH(2-) + oxaloacetate ⇌ NAD(+) + (S)-malate  (intracellular)
   Genes: CMAQ_RS08605 or MetaCyc_GH9M_1661_MONOMER

8. 3-Phospho-D-glycerate:NAD+ 2-oxidoreductase, EC 1.1.1.95
   H(+) + NADH(2-) + 3-phospho-hydroxypyruvate ⇌ 3-phospho-D-glycerate + NAD(+)  (intracellular)
   Genes: CMAQ_RS04045

9. 2-Phospho-D-glycerate 2,3-phosphomutase, EC 5.4.2.1, 5.4.2.4
   3-phospho-D-glycerate ⇌ 2-phospho-D-glycerate  (intracellular)
   Genes: CMAQ_RS01735 or CMAQ_RS03715 or MetaCyc_GH9M_746_MONOMER or MetaCyc_GH9M_348_MONOMER

10. 2-phospho-D-glycerate hydro-lyase (phosphoenolpyruvate-forming), EC 4.2.1.11
   H2O + phosphoenolpyruvate ⇌ 2-phospho-D-glycerate  (intracellular)
   Genes: eno or MetaCyc_GH9M_203_MONOMER

11. ATP:(R)-glycerate 2-phosphotransferase, EC 2.7.1.165, 2.7.1.31
   H(+) + 2-phospho-D-glycerate + ADP ⇌ D-glycerate + ATP  (intracellular)
   Genes: CMAQ_RS04165 or MetaCyc_GH9M_836_MONOMER

12. D-Glycerate:NAD+ 2-oxidoreductase, EC 1.1.1.26, 1.1.1.29, 1.1.1.79, 1.1.1.81
   H(+) + NADH(2-) + 3-hydroxypyruvate ⇌ D-glycerate + NAD(+)  (intracellular)

13. phosphate:oxaloacetate carboxy-lyase (adding phosphate;phosphoenolpyruvate-forming), EC 4.1.1.31
   H(+) + oxaloacetate + phosphate ⇌ CO(2) + H2O + phosphoenolpyruvate  (intracellular)
   Genes: ppcA or CMAQ_RS03640

14. pyruvate:ferredoxin 2-oxidoreductase (CoA-acetylating), EC 1.2.7.-, 1.2.7.1
   H(+) + CO(2) + reduced ferredoxin + acetyl-CoA(4-) ⇌ CoA + oxidized ferredoxin + pyruvate  (intracellular)
   Genes: CMAQ_RS08795 or CMAQ_RS08800 or CMAQ_RS08805 or CMAQ_RS08810 or porB or CMAQ_RS09585 or CMAQ_RS09590 or CMAQ_RS09595 or CMAQ_RS01275 or MetaCyc_GH9M_1749_MONOMER or MetaCyc_GH9M_1750_MONOMER or MetaCyc_GH9M_1904_MONOMER or MetaCyc_GH9M_1905_MONOMER

15. ATP:pyruvate,water phosphotransferase, EC 2.7.9.2
   H2O + pyruvate + ATP ⇌ 2 H(+) + AMP + phosphoenolpyruvate + phosphate  (intracellular)
   Genes: pyk or MetaCyc_GH9M_511_MONOMER

16. formate:NADP+ oxidoreductase, EC 1.2.1.2, 1.2.1.43
   formate + NADP(+) ⇌ CO(2) + NADPH  (intracellular)

17. 5,10-Methylenetetrahydrofolate:glycine hydroxymethyltransferase, EC 2.1.2.1
   (6R)-5,10-methylenetetrahydrofolate + H2O + glycine ⇌ L-serine + (6S)-5,6,7,8-tetrahydrofolate  (intracellular)
   Genes: glyA or MetaCyc_GH9M_354_MONOMER

18. 5,10-methylenetetrahydromethanopterin:glycine hydroxymethyltransferase, EC 2.1.2.-, 2.1.2.1
   H2O + glycine + 5,10-methylenetetrahydromethanopterin(3-) ⇌ L-serine + 5,6,7,8-tetrahydromethanopterin(3-)  (intracellular)
   Genes: glyA

19. L-Serine:glyoxylate aminotransferase, EC 2.6.1.45
   L-serine + glyoxylate ⇌ glycine + 3-hydroxypyruvate  (intracellular)
   Genes: glyA

Genes: fbp, CMAQ_RS06470, MetaCyc_GH9M_1290_MONOMER, eno, MetaCyc_GH9M_203_MONOMER, CMAQ_RS01735, CMAQ_RS03715, MetaCyc_GH9M_746_MONOMER, MetaCyc_GH9M_348_MONOMER, CMAQ_RS06475, MetaCyc_GH9M_657_MONOMER, MetaCyc_GH9M_1291_MONOMER, CMAQ_RS08795, CMAQ_RS08800, CMAQ_RS08805, CMAQ_RS08810, porB, CMAQ_RS09585, CMAQ_RS09590, CMAQ_RS09595, CMAQ_RS01275, MetaCyc_GH9M_1749_MONOMER, MetaCyc_GH9M_1750_MONOMER, MetaCyc_GH9M_1904_MONOMER, MetaCyc_GH9M_1905_MONOMER, acs, MetaCyc_GH9M_262_MONOMER, CMAQ_RS08605, MetaCyc_GH9M_1661_MONOMER, CMAQ_RS04165, MetaCyc_GH9M_836_MONOMER, CMAQ_RS09635, hxlB, CMAQ_RS04045, glyA, MetaCyc_GH9M_354_MONOMER, ppcA, CMAQ_RS03640, pyk, MetaCyc_GH9M_511_MONOMER

Subsystem: Methane metabolism